ecoli_k12 (kshitijtandon/fisabio-gapseq-workshop): Dummy subsystem
Organism: an organism or community that the file does not name
52 reactions and 4 genes.

reaction | equation | compartment | EC | gene rule | PMID
rxn00016_c0: chitobiose N-acetylglucosaminohydrolase | H2O + Chitobiose → 2 N-Acetyl-D-glucosamine | cytosol | 3.2.1.52, 3.2.1.29, 3.2.1.30 | NP_415625.1 | -
rxn00819_c0: Galactosylglycerol galactohydrolase | H2O + Galactosylglycerol → Glycerol + Galactose | cytosol | 3.2.1.22 | NP_418543.1 | -
rxn00890_c0: 3-O-alpha-D-Galactosyl-1D-myo-inositol galactohydrolase | H2O + Galactinol → Galactose + L-Inositol | cytosol | 3.2.1.22 | NP_418543.1 | -
rxn00977_c0: Epimelibiose galactohydrolase | H2O + Epimelibiose → Galactose + D-Mannose | cytosol | 3.2.1.22 | NP_418543.1 | -
rxn01228_c0: glycosyl hydrolase family 35 protein | H2O + Lactose-6-phosphate → Phosphate + LACT | cytosol | 3.2.1.23 | NP_414878.1 or YP_026199.1 | -
rxn00816_c0: Lactose galactohydrolase | H2O + LACT → D-Glucose + Galactose | cytosol | 3.2.1.108 | NP_414878.1 or YP_026199.1 | -
rxn15230_c0: Lactose galactohydrolase | H2O + LACT → Galactose + ALPHA-D-GLUCOSE | cytosol | 3.2.1.108 | NP_414878.1 or YP_026199.1 | -
rxn02093_c0: Melibiitol galactohydrolase | H2O + Melibiitol → Sorbitol + Galactose | cytosol | 3.2.1.22 | NP_418543.1 | -
rxn02596_c0: a-galactosidase (stachyose) | H2O + Stachyose → Galactose + Melitose | cytosol | 3.2.1.22 | NP_418543.1 | -
rxn00818_c0: Raffinose galactohydrolase | H2O + Melitose → Sucrose + Galactose | cytosol | 3.2.1.22 | NP_418543.1 | -
rxn15140_c0: Raffinose galactohydrolase | H2O + Melitose → Sucrose + beta D-Galactose | cytosol | 3.2.1.22 | NP_418543.1 | -
rxn15141_c0: Raffinose galactohydrolase | H2O + Melitose → Sucrose + alpha-D-Galactose | cytosol | 3.2.1.22 | NP_418543.1 | -
rxn02822_c0: alpha-galactosidase, putative / melibiase, putative / alpha-D-galactoside galactohydrolase, putative | H2O + Digalactosylceramide ⇌ Galactose + Cerebroside | cytosol | 3.2.1.22 | NP_418543.1 | -
rxn06701_c0: alpha-galactosidase, putative / melibiase, putative / alpha-D-galactoside galactohydrolase, putative | H2O + DGDG ⇌ Galactose + MGDG | cytosol | 3.2.1.22 | NP_418543.1 | -
rxn06751_c0: glycosyl hydrolase family 35 protein | H2O + GM1 ⇌ Galactose + GM2 | cytosol | 3.2.1.23 | NP_414878.1 or YP_026199.1 | -
rxn06737_c0: N-Acetyl-D-galactosaminyl-(N-acetylneuraminyl)-D-galactosyl-D- glucosylceramide N-acetylhexosaminohydrolase | H2O + GM2 → N-Acetyl-D-chondrosamine + GM3 | cytosol | 3.2.1.52, 3.2.1.29, 3.2.1.30 | NP_415625.1 | -
rxn15478_c0: N-Acetyl-D-galactosaminyl-(N-acetylneuraminyl)-D-galactosyl-D- glucosylceramide N-acetylhexosaminohydrolase | H2O + GM2 → GM3 + N-Acetyl-beta-D-galactosamine | cytosol | 3.2.1.52, 3.2.1.29, 3.2.1.30 | NP_415625.1 | -
rxn02922_c0: Trihexosylceramide N-acetylhexosaminohydrolase | H2O + Globoside → N-Acetyl-D-chondrosamine + Trihexosylceramide | cytosol | 3.2.1.52, 3.2.1.29, 3.2.1.30 | NP_415625.1 | -
rxn03273_c0: 3-Ketolactose galactohydrolase | H2O + 3-Ketolactose → beta-D-Glucose + 3-Keto-beta-D-galactose | cytosol | 3.2.1.23 | NP_414878.1 or YP_026199.1 | -
rxn03462_c0: Gal-beta1->3GalNAc-beta1->4Gal-beta1->4Glc-beta1->1'Cer galactohydrolase | H2O + GA1 → Galactose + GA2 | cytosol | 3.2.1.23 | NP_414878.1 or YP_026199.1 | -
rxn02495_c0: beta-D-Galactosyl-1,4-beta-D-glucosylceramide N-acetylhexosaminohydrolase | H2O + GA2 → LacCer + N-Acetyl-D-chondrosamine | cytosol | 3.2.1.52, 3.2.1.29, 3.2.1.30 | NP_415625.1 | -
rxn02409_c0: beta-D-Galactosyl-1,4-beta-D-glucosylceramide galactohydrolase | H2O + LacCer → beta D-Galactose + Glucocerebroside | cytosol | 3.2.1.23 | NP_414878.1 or YP_026199.1 | -
rxn11567_c0: beta-D-Galactosyl-1,4-beta-D-glucosylceramide galactohydrolase | H2O + LacCer → Galactose + Glucocerebroside | cytosol | 3.2.1.23 | NP_414878.1 or YP_026199.1 | -
rxn15402_c0: R06099 | H2O + LacCer → Glucocerebroside + alpha-D-Galactose | cytosol | 3.2.1.23 | NP_414878.1 or YP_026199.1 | -
rxn15406_c0: beta-D-Galactosyl-1,4-beta-D-glucosylceramide N-acetylhexosaminohydrolase | H2O + GA2 → LacCer + N-Acetyl-beta-D-galactosamine | cytosol | 3.2.1.52, 3.2.1.29, 3.2.1.30 | NP_415625.1 | -
rxn03838_c0: rxn03838 | H2O + Manninotriose → Galactose + Melibiose | cytosol | 3.2.1.22 | NP_418543.1 | -
rxn00817_c0: melibiose galactohydrolase | H2O + Melibiose → D-Glucose + Galactose | cytosol | 3.2.1.22 | NP_418543.1 | -
rxn15138_c0: alpha-D-galactosidase | H2O + Melibiose → beta-D-Glucose + alpha-D-Galactose | cytosol | 3.2.1.22 | NP_418543.1 | -
rxn15139_c0: melibiose galactohydrolase | H2O + Melibiose → ALPHA-D-GLUCOSE + alpha-D-Galactose | cytosol | 3.2.1.22 | NP_418543.1 | -
rxn11587_c0: Digalactosylceramide galactohydrolase | H2O + Digalactosylceramide → Galactose + Cerebroside | cytosol | 3.2.1.22 | NP_418543.1 | -
rxn11609_c0: Digalactosyl-diacylglycerol galactohydrolase | H2O + DGDG → Galactose + MGDG | cytosol | 3.2.1.22 | NP_418543.1 | -
rxn11612_c0: D-Galactosyl-N-acetyl-D-galactosaminyl-(N-acetylneuraminyl)-D- galactosyl-D-glucosylceramide galactohydrolase | H2O + GM1 → Galactose + GM2 | cytosol | 3.2.1.23 | NP_414878.1 or YP_026199.1 | -
rxn15005_c0: chitobiose N-acetylglucosaminohydrolase | H2O + Chitobiose → 2 N-Acetyl-beta-D-glucosamine | cytosol | 3.2.1.52, 3.2.1.29, 3.2.1.30 | NP_415625.1 | -
rxn15142_c0: Galactosylglycerol galactohydrolase | H2O + Galactosylglycerol → Glycerol + beta D-Galactose | cytosol | 3.2.1.22 | NP_418543.1 | -
rxn15143_c0: Galactosylglycerol galactohydrolase | H2O + Galactosylglycerol → Glycerol + alpha-D-Galactose | cytosol | 3.2.1.22 | NP_418543.1 | -
rxn15152_c0: 1-alpha-D-Galactosyl-myo-inositol galactohydrolase | H2O + Galactinol → L-Inositol + beta D-Galactose | cytosol | 3.2.1.22 | NP_418543.1 | -
rxn15153_c0: 1-alpha-D-Galactosyl-myo-inositol galactohydrolase | H2O + Galactinol → L-Inositol + alpha-D-Galactose | cytosol | 3.2.1.22 | NP_418543.1 | -
rxn15179_c0: Epimelibiose galactohydrolase | H2O + Epimelibiose → alpha-D-Galactose + ALPHA-D-MANNOSE | cytosol | 3.2.1.22 | NP_418543.1 | -
rxn15379_c0: Melibiitol galactohydrolase | H2O + Melibiitol → Sorbitol + beta D-Galactose | cytosol | 3.2.1.22 | NP_418543.1 | -
rxn15380_c0: Melibiitol galactohydrolase | H2O + Melibiitol → Sorbitol + alpha-D-Galactose | cytosol | 3.2.1.22 | NP_418543.1 | -
rxn15417_c0: R03634 | H2O + Stachyose → Melitose + beta D-Galactose | cytosol | 3.2.1.22 | NP_418543.1 | -
rxn15418_c0: R03634 | H2O + Stachyose → Melitose + alpha-D-Galactose | cytosol | 3.2.1.22 | NP_418543.1 | -
rxn15444_c0: Digalactosylceramide galactohydrolase | H2O + Digalactosylceramide → beta D-Galactose + Cerebroside | cytosol | 3.2.1.22 | NP_418543.1 | -
rxn15445_c0: Digalactosylceramide galactohydrolase | H2O + Digalactosylceramide → Cerebroside + alpha-D-Galactose | cytosol | 3.2.1.22 | NP_418543.1 | -
rxn15451_c0: Trihexosylceramide N-acetylhexosaminohydrolase | H2O + Globoside → Trihexosylceramide + N-Acetyl-beta-D-galactosamine | cytosol | 3.2.1.52, 3.2.1.29, 3.2.1.30 | NP_415625.1 | -
rxn15468_c0: Digalactosyl-diacylglycerol galactohydrolase | H2O + 2,3-Di-O-acyl-1-O-(6-O-alpha-D-galactosyl-beta-D-galactosyl)-D- glycerol → beta D-Galactose + MGDG | cytosol | 3.2.1.22 | NP_418543.1 | -
rxn15469_c0: Digalactosyl-diacylglycerol galactohydrolase | H2O + 2,3-Di-O-acyl-1-O-(6-O-alpha-D-galactosyl-beta-D-galactosyl)-D- glycerol → MGDG + alpha-D-Galactose | cytosol | 3.2.1.22 | NP_418543.1 | -
rxn15483_c0: D-Galactosyl-N-acetyl-D-galactosaminyl-(N-acetylneuraminyl)-D- galactosyl-D-glucosylceramide galactohydrolase | H2O + GM1 → beta D-Galactose + GM2 | cytosol | 3.2.1.23 | NP_414878.1 or YP_026199.1 | -
rxn15484_c0: D-Galactosyl-N-acetyl-D-galactosaminyl-(N-acetylneuraminyl)-D- galactosyl-D-glucosylceramide galactohydrolase | H2O + GM1 → GM2 + alpha-D-Galactose | cytosol | 3.2.1.23 | NP_414878.1 or YP_026199.1 | -
rxn15513_c0: Gal-beta1->3GalNAc-beta1->4Gal-beta1->4Glc-beta1->1'Cer galactohydrolase | H2O + GA1 → beta D-Galactose + GA2 | cytosol | 3.2.1.23 | NP_414878.1 or YP_026199.1 | -
rxn15514_c0: Gal-beta1->3GalNAc-beta1->4Gal-beta1->4Glc-beta1->1'Cer galactohydrolase | H2O + GA1 → GA2 + alpha-D-Galactose | cytosol | 3.2.1.23 | NP_414878.1 or YP_026199.1 | -
rxn15541_c0: R05549 | H2O + Manninotriose → Melibiose + alpha-D-Galactose | cytosol | 3.2.1.22 | NP_418543.1 | -

Genes: NP_415625.1, NP_414878.1, YP_026199.1, NP_418543.1